One subsystem of EMBL GEMs Ruthenibacterium lactatiformans 585 1, a genome-scale metabolic model of Ruthenibacterium lactatiformans 585 1: 12 reactions and 11 genes.
The model file names no subsystems; reactions are grouped by the subsystem or pathway that their identifiers have in BiGG, VMH, KEGG or MetaCyc, so a group may be only a fragment of its pathway.

1. Glucose 6-phosphate dehydrogenase, EC 1.1.1.49
   D-Glucose 6-phosphate + NADP+ <=> 6-phospho-D-glucono-1,5-lactone + H+ + NADPH  (cytosol)

2. 6-phosphogluconolactonase, EC 3.1.1.31
   6-phospho-D-glucono-1,5-lactone + H2O => 6-Phospho-D-gluconate + H+  (cytosol)
   Genes: TQ39_RS01955

3. 6-phosphogluconate dehydratase, EC 4.2.1.12
   6-Phospho-D-gluconate => 2-Dehydro-3-deoxy-D-gluconate 6-phosphate + H2O  (cytosol)
   Genes: TQ39_RS03820

4. 2-dehydro-3-deoxy-phosphogluconate aldolase, EC 4.1.2.55
   2-Dehydro-3-deoxy-D-gluconate 6-phosphate => Glyceraldehyde 3-phosphate + Pyruvate  (cytosol)
   Genes: TQ39_RS10890

5. Transaldolase, EC 2.2.1.2
   Glyceraldehyde 3-phosphate + Sedoheptulose 7-phosphate <=> D-Erythrose 4-phosphate + D-Fructose 6-phosphate  (cytosol)
   Genes: fsa

6. Transketolase, EC 2.2.1.1
   D-Erythrose 4-phosphate + D-Xylulose 5-phosphate <=> D-Fructose 6-phosphate + Glyceraldehyde 3-phosphate  (cytosol)
   Genes: TQ39_RS16415 and TQ39_RS16410

7. Transketolase, EC 2.2.1.1
   Alpha-D-Ribose 5-phosphate + D-Xylulose 5-phosphate <=> Glyceraldehyde 3-phosphate + Sedoheptulose 7-phosphate  (cytosol)
   Genes: TQ39_RS16415 and TQ39_RS16410

8. Phosphofructokinase (s7p), EC 2.7.1.11
   ATP + Sedoheptulose 7-phosphate => ADP + H+ + Sedoheptulose 1,7-bisphosphate  (cytosol)
   Genes: pfkA

9. Sedoheptulose-bisphosphatase, EC 3.1.3.37
   H2O + Sedoheptulose 1,7-bisphosphate => Phosphate + Sedoheptulose 7-phosphate  (cytosol)

10. Glucose 6 phosphate isomerase, EC 5.3.1.9
   D-Glucose 6-phosphate <=> Beta D glucose 6 phosphate  (cytosol)
   Genes: TQ39_RS11435

11. Ribose-5-phosphate isomerase, EC 5.3.1.6
   Alpha-D-Ribose 5-phosphate <=> D-Ribulose 5-phosphate  (cytosol)
   Genes: rpiB or TQ39_RS03700

12. Ribulose 5-phosphate 3-epimerase, EC 5.1.3.1
   D-Ribulose 5-phosphate <=> D-Xylulose 5-phosphate  (cytosol)
   Genes: rpe

Subsystem: Pentose phosphate pathway